Cardiolipin Biosynthesis CL(16:0/18:4(6Z,9Z,12Z,15Z)/14:0/14:0) (SMP0281015)

Organism: Mus musculus
Category: Metabolite Pathway / Metabolic

Summary
Cardiolipin (CL) is an important component of the inner mitochondrial membrane where it constitutes about 20% of the total lipid composition. It is essential for the optimal function of numerous enzymes that are involved in mitochondrial energy metabolism (Wikipedia). Cardiolipin biosynthesis occurs mainly in the mitochondria, but there also exists an alternative synthesis route for CDP-diacylglycerol that takes place in the endoplasmic reticulum. This second route may supplement this pathway. All membrane-localized enzymes are coloured dark green in the image. First, dihydroxyacetone phosphate (or glycerone phosphate) from glycolysis is used by the cytosolic enzyme glycerol-3-phosphate dehydrogenase [NAD(+)] to synthesize sn-glycerol 3-phosphate. Second, the mitochondrial outer membrane enzyme glycerol-3-phosphate acyltransferase esterifies an acyl-group to the sn-1 position of sn-glycerol 3-phosphate to form 1-acyl-sn-glycerol 3-phosphate (lysophosphatidic acid or LPA). Third, the enzyme 1-acyl-sn-glycerol-3-phosphate acyltransferase converts LPA into phosphatidic acid (PA or 1,2-diacyl-sn-glycerol 3-phosphate) by esterifying an acyl-group to the sn-2 position of the glycerol backbone. PA is then transferred to the inner mitochondrial membrane to continue cardiolipin synthesis. Fourth, magnesium-dependent phosphatidate cytidylyltransferase catalyzes the conversion of PA into CDP-diacylglycerol. Fifth, CDP-diacylglycerol--glycerol-3-phosphate 3-phosphatidyltransferase synthesizes phosphatidylglycerophosphate (PGP). Sixth, phosphatidylglycerophosphatase and protein-tyrosine phosphatase dephosphorylates PGP to form phosphatidylglycerol (PG). Last, cardiolipin synthase catalyzes the synthesis of cardiolipin by transferring a phosphatidyl group from a second CDP-diacylglycerol to PG. It requires a divalent metal cation cofactor.

Proteins
Glycerol-3-phosphate dehydrogenase [NAD(+)], cytoplasmic (Gpd1, P13707); Glycerol-3-phosphate dehydrogenase [NAD(+)], cytoplasmic (Gpd1, Q5DTS5); 1-Acyl-sn-glycerol-3-phosphate acyltransferase epsilon (Agpat5, Q9D1E8); 1-acyl-sn-glycerol-3-phosphate acyltransferase epsilon (Agpat5, Q8CGN6); Phosphatidate cytidylyltransferase 2 (Cds2, Q99L43); Phosphatidate cytidylyltransferase 2 (Cds2, Q6NSU1); CDP-diacylglycerol--glycerol-3-phosphate 3-phosphatidyltransferase, mitochondrial (Pgs1, Q8BHF7); CDP-diacylglycerol--glycerol-3-phosphate 3-phosphatidyltransferase, mitochondrial (Pgs1, Q8R4R7); Phosphatidylglycerophosphatase and protein-tyrosine phosphatase 1 (Ptpmt1, Q66GT5); Phosphatidylglycerophosphatase and protein-tyrosine phosphatase 1 (Ptpmt1, Q9D622); Glycerol-3-phosphate acyltransferase; Cardiolipin synthase

Genes in the diagram
Gpam, Crls1

Metabolites
CDP-DG(14:0/14:0); Coenzyme A; Cytidine monophosphate; Cytidine triphosphate; Dihydroxyacetone phosphate; Glycerol 3-phosphate; Hydrogen Ion; LysoPA(16:0/0:0); NAD; NADH; PA(16:0/18:4(6Z,9Z,12Z,15Z)); PG(16:0/16:0); Phosphate; Pyrophosphate; Stearidonoyl-CoA; Water

Reactions among these elements
1. Dihydroxyacetone phosphate + NADH => Glycerol 3-phosphate + NAD; catalysed by Glycerol-3-phosphate dehydrogenase [NAD(+)], cytoplasmic (Gpd1)
2. LysoPA(16:0/0:0) + Stearidonoyl-CoA => Coenzyme A + PA(16:0/18:4(6Z,9Z,12Z,15Z)); catalysed by 1-Acyl-sn-glycerol-3-phosphate acyltransferase epsilon

References
PMID 3027100, PMID 3755721, PMID 3015943, PMID 1721057, PMID 16682971, PMID 16141072